Fatty acid metabolism - Tenacibaculum ovolyticum
KEGG pathway tov01212
Organism: Tenacibaculum ovolyticum (Prokaryotes > Bacteria > Bacteroidota > Tenacibaculum)
Derived from the reference map by orthology, which does not show that the pathway is active here.
Class: Pathway map

## Fatty acid biosynthesis, elongation (module M00083, complete in this genome)
(1) Acetyl-[acyl-carrier protein] + Malonyl-[acyl-carrier protein] => Acetoacetyl-[acp]. Acetyl-[acyl-carrier protein] + Malonyl-[acyl-carrier protein] <=> Acetoacetyl-[acp] + CO2 + Acyl-carrier protein (R04355, EC 2.3.1.179). Catalysed by 3-oxoacyl-[acyl-carrier-protein] synthase II: fabF (PG911_17685).
(2) Acetoacetyl-[acp] => (3R)-3-Hydroxybutanoyl-[acyl-carrier protein]. (3R)-3-Hydroxybutanoyl-[acyl-carrier protein] + NADP+ <=> Acetoacetyl-[acp] + NADPH + H+ (R04533, EC 1.1.1.100). Catalysed by 3-oxoacyl-[acyl-carrier protein] reductase: PG911_02430, fabG (PG911_09745), PG911_13780.
(3) (3R)-3-Hydroxybutanoyl-[acyl-carrier protein] => But-2-enoyl-[acyl-carrier protein]. (3R)-3-Hydroxybutanoyl-[acyl-carrier protein] <=> But-2-enoyl-[acyl-carrier protein] + H2O (R04428, EC 4.2.1.59). Catalysed by UDP-3-O-[3-hydroxymyristoyl] N-acetylglucosamine deacetylase / 3-hydroxyacyl-[acyl-carrier-protein] dehydratase: PG911_09775.
(4) But-2-enoyl-[acyl-carrier protein] => Butyryl-[acp]. Butyryl-[acp] + NAD+ <=> But-2-enoyl-[acyl-carrier protein] + NADH + H+ (R04429, EC 1.3.1.9). Catalysed by enoyl-[acyl-carrier protein] reductase I: PG911_10790; enoyl-[acyl-carrier protein] reductase / trans-2-enoyl-CoA reductase (NAD+): PG911_06045; enoyl-[acyl-carrier protein] reductase II: PG911_11840. Alternatively: Butyryl-[acp] + NADP+ <=> But-2-enoyl-[acyl-carrier protein] + NADPH + H+ (R04430, EC 1.3.1.10). Catalysed by enoyl-[acyl-carrier protein] reductase I: PG911_10790.
(5) Butyryl-[acp] + Malonyl-[acyl-carrier protein] => 3-Oxohexanoyl-[acp]. Butyryl-[acp] + Malonyl-[acyl-carrier protein] <=> 3-Oxohexanoyl-[acp] + CO2 + Acyl-carrier protein (R04952, EC 2.3.1.179). Catalysed by 3-oxoacyl-[acyl-carrier-protein] synthase II: fabF.
(6) 3-Oxohexanoyl-[acp] => (3R)-3-Hydroxyhexanoyl-[acyl-carrier protein]. (3R)-3-Hydroxyhexanoyl-[acyl-carrier protein] + NADP+ <=> 3-Oxohexanoyl-[acp] + NADPH + H+ (R04953, EC 1.1.1.100). Catalysed by 3-oxoacyl-[acyl-carrier protein] reductase: PG911_02430, fabG, PG911_13780.
(7) (3R)-3-Hydroxyhexanoyl-[acyl-carrier protein] => trans-Hex-2-enoyl-[acp]. (3R)-3-Hydroxyhexanoyl-[acyl-carrier protein] <=> trans-Hex-2-enoyl-[acp] + H2O (R04954, EC 4.2.1.59). Catalysed by UDP-3-O-[3-hydroxymyristoyl] N-acetylglucosamine deacetylase / 3-hydroxyacyl-[acyl-carrier-protein] dehydratase: PG911_09775.
(8) trans-Hex-2-enoyl-[acp] => Hexanoyl-[acp]. Hexanoyl-[acp] + NAD+ <=> trans-Hex-2-enoyl-[acp] + NADH + H+ (R04955, EC 1.3.1.9). Catalysed by enoyl-[acyl-carrier protein] reductase I: PG911_10790; enoyl-[acyl-carrier protein] reductase / trans-2-enoyl-CoA reductase (NAD+): PG911_06045; enoyl-[acyl-carrier protein] reductase II: PG911_11840. Alternatively: Hexanoyl-[acp] + NADP+ <=> trans-Hex-2-enoyl-[acp] + NADPH + H+ (R04956, EC 1.3.1.10). Catalysed by enoyl-[acyl-carrier protein] reductase I: PG911_10790.
(9) Hexanoyl-[acp] + Malonyl-[acyl-carrier protein] => 3-Oxooctanoyl-[acp]. Hexanoyl-[acp] + Malonyl-[acyl-carrier protein] <=> 3-Oxooctanoyl-[acp] + CO2 + Acyl-carrier protein (R04957, EC 2.3.1.179). Catalysed by 3-oxoacyl-[acyl-carrier-protein] synthase II: fabF.
(10) 3-Oxooctanoyl-[acp] => (3R)-3-Hydroxyoctanoyl-[acyl-carrier protein]. (3R)-3-Hydroxyoctanoyl-[acyl-carrier protein] + NADP+ <=> 3-Oxooctanoyl-[acp] + NADPH + H+ (R04536, EC 1.1.1.100). Catalysed by 3-oxoacyl-[acyl-carrier protein] reductase: PG911_02430, fabG, PG911_13780.
(11) (3R)-3-Hydroxyoctanoyl-[acyl-carrier protein] => trans-Oct-2-enoyl-[acp]. (3R)-3-Hydroxyoctanoyl-[acyl-carrier protein] <=> trans-Oct-2-enoyl-[acp] + H2O (R04537, EC 4.2.1.59). Catalysed by UDP-3-O-[3-hydroxymyristoyl] N-acetylglucosamine deacetylase / 3-hydroxyacyl-[acyl-carrier-protein] dehydratase: PG911_09775.
(12) trans-Oct-2-enoyl-[acp] => Octanoyl-[acp]. Octanoyl-[acp] + NAD+ <=> trans-Oct-2-enoyl-[acp] + NADH + H+ (R04958, EC 1.3.1.9). Catalysed by enoyl-[acyl-carrier protein] reductase I: PG911_10790; enoyl-[acyl-carrier protein] reductase / trans-2-enoyl-CoA reductase (NAD+): PG911_06045; enoyl-[acyl-carrier protein] reductase II: PG911_11840. Alternatively: Octanoyl-[acp] + NADP+ <=> trans-Oct-2-enoyl-[acp] + NADPH + H+ (R04959, EC 1.3.1.10). Catalysed by enoyl-[acyl-carrier protein] reductase I: PG911_10790.
(13) Octanoyl-[acp] + Malonyl-[acyl-carrier protein] => 3-Oxodecanoyl-[acp]. Octanoyl-[acp] + Malonyl-[acyl-carrier protein] <=> 3-Oxodecanoyl-[acp] + CO2 + Acyl-carrier protein (R04960, EC 2.3.1.179). Catalysed by 3-oxoacyl-[acyl-carrier-protein] synthase II: fabF.
(14) 3-Oxodecanoyl-[acp] => (3R)-3-Hydroxydecanoyl-[acyl-carrier protein]. (3R)-3-Hydroxydecanoyl-[acyl-carrier protein] + NADP+ <=> 3-Oxodecanoyl-[acp] + NADPH (R04534, EC 1.1.1.100). Catalysed by 3-oxoacyl-[acyl-carrier protein] reductase: PG911_02430, fabG, PG911_13780.
(15) (3R)-3-Hydroxydecanoyl-[acyl-carrier protein] => trans-Dec-2-enoyl-[acp]. (3R)-3-Hydroxydecanoyl-[acyl-carrier protein] <=> trans-Dec-2-enoyl-[acp] + H2O (R04535, EC 4.2.1.59). Catalysed by UDP-3-O-[3-hydroxymyristoyl] N-acetylglucosamine deacetylase / 3-hydroxyacyl-[acyl-carrier-protein] dehydratase: PG911_09775.
(16) trans-Dec-2-enoyl-[acp] => Decanoyl-[acp]. Decanoyl-[acp] + NAD+ <=> trans-Dec-2-enoyl-[acp] + NADH + H+ (R04961, EC 1.3.1.9). Catalysed by enoyl-[acyl-carrier protein] reductase I: PG911_10790; enoyl-[acyl-carrier protein] reductase / trans-2-enoyl-CoA reductase (NAD+): PG911_06045; enoyl-[acyl-carrier protein] reductase II: PG911_11840. Alternatively: Decanoyl-[acp] + NADP+ <=> trans-Dec-2-enoyl-[acp] + NADPH + H+ (R04962, EC 1.3.1.10). Catalysed by enoyl-[acyl-carrier protein] reductase I: PG911_10790.
(17) Decanoyl-[acp] + Malonyl-[acyl-carrier protein] => 3-Oxododecanoyl-[acp]. Decanoyl-[acp] + Malonyl-[acyl-carrier protein] <=> 3-Oxododecanoyl-[acp] + CO2 + Acyl-carrier protein (R04963, EC 2.3.1.179). Catalysed by 3-oxoacyl-[acyl-carrier-protein] synthase II: fabF.
(18) 3-Oxododecanoyl-[acp] => (3R)-3-Hydroxydodecanoyl-[acyl-carrier protein]. (3R)-3-Hydroxydodecanoyl-[acyl-carrier protein] + NADP+ <=> 3-Oxododecanoyl-[acp] + NADPH + H+ (R04964, EC 1.1.1.100). Catalysed by 3-oxoacyl-[acyl-carrier protein] reductase: PG911_02430, fabG, PG911_13780.
(19) (3R)-3-Hydroxydodecanoyl-[acyl-carrier protein] => trans-Dodec-2-enoyl-[acp]. (3R)-3-Hydroxydodecanoyl-[acyl-carrier protein] <=> trans-Dodec-2-enoyl-[acp] + H2O (R04965, EC 4.2.1.59). Catalysed by UDP-3-O-[3-hydroxymyristoyl] N-acetylglucosamine deacetylase / 3-hydroxyacyl-[acyl-carrier-protein] dehydratase: PG911_09775.
(20) trans-Dodec-2-enoyl-[acp] => Dodecanoyl-[acyl-carrier protein]. Dodecanoyl-[acyl-carrier protein] + NAD+ <=> trans-Dodec-2-enoyl-[acp] + NADH + H+ (R04724, EC 1.3.1.9). Catalysed by enoyl-[acyl-carrier protein] reductase I: PG911_10790; enoyl-[acyl-carrier protein] reductase / trans-2-enoyl-CoA reductase (NAD+): PG911_06045; enoyl-[acyl-carrier protein] reductase II: PG911_11840. Alternatively: Dodecanoyl-[acyl-carrier protein] + NADP+ <=> trans-Dodec-2-enoyl-[acp] + NADPH + H+ (R04725, EC 1.3.1.10). Catalysed by enoyl-[acyl-carrier protein] reductase I: PG911_10790.
(21) Dodecanoyl-[acyl-carrier protein] + Malonyl-[acyl-carrier protein] => 3-Oxotetradecanoyl-[acp]. Dodecanoyl-[acyl-carrier protein] + Malonyl-[acyl-carrier protein] <=> 3-Oxotetradecanoyl-[acp] + CO2 + Acyl-carrier protein (R04726, EC 2.3.1.179). Catalysed by 3-oxoacyl-[acyl-carrier-protein] synthase II: fabF.
(22) 3-Oxotetradecanoyl-[acp] => (3R)-3-Hydroxytetradecanoyl-[acyl-carrier protein]. (3R)-3-Hydroxytetradecanoyl-[acyl-carrier protein] + NADP+ <=> 3-Oxotetradecanoyl-[acp] + NADPH + H+ (R04566, EC 1.1.1.100). Catalysed by 3-oxoacyl-[acyl-carrier protein] reductase: PG911_02430, fabG, PG911_13780.
(23) (3R)-3-Hydroxytetradecanoyl-[acyl-carrier protein] => trans-Tetradec-2-enoyl-[acp]. (3R)-3-Hydroxytetradecanoyl-[acyl-carrier protein] <=> trans-Tetradec-2-enoyl-[acp] + H2O (R04568, EC 4.2.1.59). Catalysed by UDP-3-O-[3-hydroxymyristoyl] N-acetylglucosamine deacetylase / 3-hydroxyacyl-[acyl-carrier-protein] dehydratase: PG911_09775.
(24) trans-Tetradec-2-enoyl-[acp] => Tetradecanoyl-[acp]. Tetradecanoyl-[acp] + NAD+ <=> trans-Tetradec-2-enoyl-[acp] + NADH + H+ (R04966, EC 1.3.1.9). Catalysed by enoyl-[acyl-carrier protein] reductase I: PG911_10790; enoyl-[acyl-carrier protein] reductase / trans-2-enoyl-CoA reductase (NAD+): PG911_06045; enoyl-[acyl-carrier protein] reductase II: PG911_11840. Alternatively: Tetradecanoyl-[acp] + NADP+ <=> trans-Tetradec-2-enoyl-[acp] + NADPH + H+ (R04967, EC 1.3.1.10). Catalysed by enoyl-[acyl-carrier protein] reductase I: PG911_10790.
(25) Tetradecanoyl-[acp] + Malonyl-[acyl-carrier protein] => 3-Oxohexadecanoyl-[acp]. Tetradecanoyl-[acp] + Malonyl-[acyl-carrier protein] <=> 3-Oxohexadecanoyl-[acp] + CO2 + Acyl-carrier protein (R04968, EC 2.3.1.179). Catalysed by 3-oxoacyl-[acyl-carrier-protein] synthase II: fabF.
(26) 3-Oxohexadecanoyl-[acp] => (3R)-3-Hydroxypalmitoyl-[acyl-carrier protein]. (3R)-3-Hydroxypalmitoyl-[acyl-carrier protein] + NADP+ <=> 3-Oxohexadecanoyl-[acp] + NADPH + H+ (R04543, EC 1.1.1.100). Catalysed by 3-oxoacyl-[acyl-carrier protein] reductase: PG911_02430, fabG, PG911_13780.
(27) (3R)-3-Hydroxypalmitoyl-[acyl-carrier protein] => trans-Hexadec-2-enoyl-[acp]. (3R)-3-Hydroxypalmitoyl-[acyl-carrier protein] <=> trans-Hexadec-2-enoyl-[acp] + H2O (R04544, EC 4.2.1.59). Catalysed by UDP-3-O-[3-hydroxymyristoyl] N-acetylglucosamine deacetylase / 3-hydroxyacyl-[acyl-carrier-protein] dehydratase: PG911_09775.
(28) trans-Hexadec-2-enoyl-[acp] => Hexadecanoyl-[acp]. Hexadecanoyl-[acp] + NAD+ <=> trans-Hexadec-2-enoyl-[acp] + NADH + H+ (R04969, EC 1.3.1.9). Catalysed by enoyl-[acyl-carrier protein] reductase I: PG911_10790; enoyl-[acyl-carrier protein] reductase / trans-2-enoyl-CoA reductase (NAD+): PG911_06045; enoyl-[acyl-carrier protein] reductase II: PG911_11840. Alternatively: Hexadecanoyl-[acp] + NADP+ <=> trans-Hexadec-2-enoyl-[acp] + NADPH + H+ (R04970, EC 1.3.1.10). Catalysed by enoyl-[acyl-carrier protein] reductase I: PG911_10790.

## Fatty acid biosynthesis, initiation (module M00082, complete in this genome)
(1) Acetyl-CoA => Malonyl-CoA. ATP + Acetyl-CoA + HCO3- <=> ADP + Orthophosphate + Malonyl-CoA (R00742, EC 6.4.1.2). Catalysed by acetyl-CoA carboxylase, biotin carboxylase subunit: accC (PG911_01930); acetyl-CoA carboxylase carboxyl transferase subunit alpha: PG911_06740; acetyl-CoA carboxylase carboxyl transferase subunit beta: accD (PG911_15705); acetyl-CoA carboxylase biotin carboxyl carrier protein: accB (PG911_01935).
(2) Malonyl-CoA => Malonyl-[acyl-carrier protein]. Malonyl-CoA + Acyl-carrier protein <=> CoA + Malonyl-[acyl-carrier protein] (R01626, EC 2.3.1.39). Catalysed by [acyl-carrier-protein] S-malonyltransferase: fabD (PG911_02745).
(3) From the substrate of step 1: Acetyl-CoA => Acetyl-[acyl-carrier protein]. Reaction R01624. No gene is listed for this step.
(4) Acetyl-[acyl-carrier protein] + Malonyl-[acyl-carrier protein] => Acetoacetyl-[acp]. Reaction R04355 (fabF), as in step 1 of module M00083.
Alternative to steps 3-4: Acetyl-CoA + Malonyl-[acyl-carrier protein] => Acetoacetyl-[acp]. Acetyl-CoA + Malonyl-[acyl-carrier protein] <=> Acetoacetyl-[acp] + CoA + CO2 (R10707, EC 2.3.1.180). Catalysed by 3-oxoacyl-[acyl-carrier-protein] synthase III: PG911_01940, PG911_05710, PG911_16175.

## Further reactions
(S)-3-Hydroxyhexadecanoyl-CoA <=> 3-Oxopalmitoyl-CoA. (S)-3-Hydroxyhexadecanoyl-CoA + NAD+ <=> 3-Oxopalmitoyl-CoA + NADH + H+ (R04737, EC 1.1.1.35). Catalysed by 3-hydroxyacyl-CoA dehydrogenase: PG911_03325.
3-Oxopalmitoyl-CoA <=> Tetradecanoyl-CoA + Acetyl-CoA. Tetradecanoyl-CoA + Acetyl-CoA <=> CoA + 3-Oxopalmitoyl-CoA (R03991, EC 2.3.1.16). Catalysed by acetyl-CoA acyltransferase: PG911_03320.
(S)-3-Hydroxytetradecanoyl-CoA <=> 3-Oxotetradecanoyl-CoA. (S)-3-Hydroxytetradecanoyl-CoA + NAD+ <=> 3-Oxotetradecanoyl-CoA + NADH (R04739, EC 1.1.1.35). Catalysed by 3-hydroxyacyl-CoA dehydrogenase: PG911_03325.
3-Oxotetradecanoyl-CoA <=> Lauroyl-CoA + Acetyl-CoA. Lauroyl-CoA + Acetyl-CoA <=> CoA + 3-Oxotetradecanoyl-CoA (R03858, EC 2.3.1.16). Catalysed by acetyl-CoA acyltransferase: PG911_03320.
(S)-3-Hydroxydodecanoyl-CoA <=> 3-Oxododecanoyl-CoA. (S)-3-Hydroxydodecanoyl-CoA + NAD+ <=> 3-Oxododecanoyl-CoA + NADH + H+ (R04741, EC 1.1.1.35). Catalysed by 3-hydroxyacyl-CoA dehydrogenase: PG911_03325.
3-Oxododecanoyl-CoA <=> Decanoyl-CoA + Acetyl-CoA. Decanoyl-CoA + Acetyl-CoA <=> CoA + 3-Oxododecanoyl-CoA (R04742, EC 2.3.1.16). Catalysed by acetyl-CoA acyltransferase: PG911_03320.
(S)-Hydroxydecanoyl-CoA <=> 3-Oxodecanoyl-CoA. (S)-Hydroxydecanoyl-CoA + NAD+ <=> 3-Oxodecanoyl-CoA + NADH + H+ (R04743, EC 1.1.1.35). Catalysed by 3-hydroxyacyl-CoA dehydrogenase: PG911_03325.
3-Oxodecanoyl-CoA <=> Octanoyl-CoA + Acetyl-CoA. Octanoyl-CoA + Acetyl-CoA <=> CoA + 3-Oxodecanoyl-CoA (R03778, EC 2.3.1.16). Catalysed by acetyl-CoA acyltransferase: PG911_03320.
(S)-3-Hydroxyoctanoyl-CoA <=> 3-Oxooctanoyl-CoA. (S)-3-Hydroxyoctanoyl-CoA + NAD+ <=> 3-Oxooctanoyl-CoA + NADH + H+ (R04745, EC 1.1.1.35). Catalysed by 3-hydroxyacyl-CoA dehydrogenase: PG911_03325.
3-Oxooctanoyl-CoA <=> Hexanoyl-CoA + Acetyl-CoA. Hexanoyl-CoA + Acetyl-CoA <=> CoA + 3-Oxooctanoyl-CoA (R04747, EC 2.3.1.16). Catalysed by acetyl-CoA acyltransferase: PG911_03320.
(S)-Hydroxyhexanoyl-CoA <=> 3-Oxohexanoyl-CoA. (S)-Hydroxyhexanoyl-CoA + NAD+ <=> 3-Oxohexanoyl-CoA + NADH + H+ (R04748, EC 1.1.1.35). Catalysed by 3-hydroxyacyl-CoA dehydrogenase: PG911_03325.
3-Oxohexanoyl-CoA <=> Butanoyl-CoA + Acetyl-CoA. Acetyl-CoA + Butanoyl-CoA <=> CoA + 3-Oxohexanoyl-CoA (R01177, EC 2.3.1.16, 2.3.1.9). Catalysed by acetyl-CoA C-acetyltransferase: PG911_14345; acetyl-CoA acyltransferase: PG911_03320.
(S)-3-Hydroxybutanoyl-CoA <=> Acetoacetyl-CoA. (S)-3-Hydroxybutanoyl-CoA + NAD+ <=> Acetoacetyl-CoA + NADH + H+ (R01975, EC 1.1.1.35). Catalysed by 3-hydroxyacyl-CoA dehydrogenase: PG911_03325.
Acetoacetyl-CoA <=> Acetyl-CoA. 2 Acetyl-CoA <=> CoA + Acetoacetyl-CoA (R00238, EC 2.3.1.16, 2.3.1.9). Catalysed by acetyl-CoA C-acetyltransferase: PG911_14345; acetyl-CoA acyltransferase: PG911_03320.
Hexadecanoic acid => Palmitoyl-CoA. ATP + Hexadecanoic acid + CoA <=> AMP + Palmitoyl-CoA + Diphosphate (R01280, EC 6.2.1.3). Catalysed by long-chain-fatty-acid---CoA ligase: PG911_08560, PG911_08565.
Hexadecanoyl-[acp] => 3-Oxostearoyl-[acp]. Hexadecanoyl-[acp] + Malonyl-[acyl-carrier protein] <=> 3-Oxostearoyl-[acp] + Acyl-carrier protein + CO2 (R07762, EC 2.3.1.179). Catalysed by 3-oxoacyl-[acyl-carrier-protein] synthase II: fabF.
3-Oxostearoyl-[acp] => (3R)-3-Hydroxyoctadecanoyl-[acyl-carrier protein]. 3-Oxostearoyl-[acp] + NADPH + H+ <=> (3R)-3-Hydroxyoctadecanoyl-[acyl-carrier protein] + NADP+ (R07763, EC 1.1.1.100). Catalysed by 3-oxoacyl-[acyl-carrier protein] reductase: PG911_02430, fabG, PG911_13780.
(2E)-Octadecenoyl-[acp] => Octadecanoyl-[acyl-carrier protein]. (2E)-Octadecenoyl-[acp] + NADH + H+ <=> Octadecanoyl-[acyl-carrier protein] + NAD+ (R07765, EC 1.3.1.9). Catalysed by enoyl-[acyl-carrier protein] reductase I: PG911_10790; enoyl-[acyl-carrier protein] reductase II: PG911_11840.
Links Octadecanoyl-[acyl-carrier protein] and Oleoyl-[acyl-carrier protein]. Octadecanoyl-[acyl-carrier protein] + 2 Reduced ferredoxin + Oxygen + 2 H+ <=> Oleoyl-[acyl-carrier protein] + 2 Oxidized ferredoxin + 2 H2O (R03370, EC 1.14.19.2). Catalysed by acyl-[acyl-carrier protein] desaturase: PG911_00965.
Links Stearoyl-CoA and Oleoyl-CoA. Stearoyl-CoA + 2 Ferrocytochrome b5 + Oxygen + 2 H+ <=> Oleoyl-CoA + 2 Ferricytochrome b5 + 2 H2O (R02222, EC 1.14.19.1). Catalysed by stearoyl-CoA desaturase (Delta-9 desaturase): PG911_05815.

## Modules complete in this genome
beta-Oxidation, acyl-CoA synthesis (M00086)
Fatty acid biosynthesis, initiation (M00082)
Fatty acid biosynthesis, elongation (M00083)
